One subsystem of AGORA2 Burkholderia cepacia GG4, a genome-scale metabolic model of Burkholderia cepacia GG4, version 2.01: 419 reactions (part 2 of 2).

reaction | equation | compartment | EC | gene rule | PMID
Glycyl-L-tyrosine diffusion extracellular to periplasm | Glycyl-L-tyrosine [extracellular space] <=> Glycyl-L-tyrosine [periplasm] | several | - | - | -
Glycyl-L-tyrosine transport via ABC system, periplasmatic | ATP [cytosol] + Glycyl-L-tyrosine [periplasm] + Water [cytosol] => ADP [cytosol] + Glycyl-L-tyrosine [cytosol] + proton [cytosol] + hydrogenphosphate [cytosol] | several | - | - | -
Glycine diffusion extracellular to periplasm | Glycine [extracellular space] <=> Glycine [periplasm] | several | - | - | -
Glycine Reversible Transport via Proton Symport, periplasmatic | Glycine [periplasm] + proton [periplasm] <=> Glycine [cytosol] + proton [cytosol] | several | - | - | -
Guanine diffusion extracellular to periplasm | Guanine [extracellular space] <=> Guanine [periplasm] | several | - | - | -
guanine transport in via proton symport, periplasmatic | Guanine [periplasm] + proton [periplasm] => Guanine [cytosol] + proton [cytosol] | several | - | - | -
Water diffusion extracellular to periplasm | Water [extracellular space] <=> Water [periplasm] | several | - | - | -
H2O Transport via Diffusion, periplasmatic | Water [periplasm] <=> Water [cytosol] | several | - | - | -
Hydrogen sulfide diffusion extracellular to periplasm | Hydrogen sulfide [extracellular space] <=> Hydrogen sulfide [periplasm] | several | - | - | -
h2s transport (diffusion), periplasmatic | Hydrogen sulfide [periplasm] <=> Hydrogen sulfide [cytosol] | several | - | - | -
Malonate diffusion extracellular to periplasm | Malonate [extracellular space] <=> Malonate [periplasm] | several | - | - | -
Transport of malonate [extraorganism-cytosol](secondary symport), periplasmatic | Malonate [periplasm] + Sodium [periplasm] <=> Malonate [cytosol] + Sodium [cytosol] | several | - | - | -
hexanesulfonate diffusion extracellular to periplasm | hexanesulfonate [extracellular space] <=> hexanesulfonate [periplasm] | several | - | - | -
hexanesulfonate transport via ABC system, periplasmatic | ATP [cytosol] + Water [cytosol] + hexanesulfonate [periplasm] => ADP [cytosol] + proton [cytosol] + hexanesulfonate [cytosol] + hydrogenphosphate [cytosol] | several | - | - | -
Mercury (Hg+2) ABC transporter, periplasmatic | ATP [cytosol] + Water [cytosol] + Hg2+ [cytosol] => ADP [cytosol] + proton [cytosol] + Hg2+ [periplasm] + hydrogenphosphate [cytosol] | several | - | - | -
Hg2+ diffusion extracellular to periplasm | Hg2+ [extracellular space] <=> Hg2+ [periplasm] | several | - | - | -
L-histidine diffusion extracellular to periplasm | L-histidine [extracellular space] <=> L-histidine [periplasm] | several | - | - | -
Transport of L-Histidine by Y+ Transporter, periplasmatic | L-histidine [cytosol] <=> L-histidine [periplasm] | several | - | - | -
L-histidine transport via ABC system, periplasmatic | ATP [cytosol] + Water [cytosol] + L-histidine [periplasm] => ADP [cytosol] + proton [cytosol] + L-histidine [cytosol] + hydrogenphosphate [cytosol] | several | 3.6.3.21 | - | -
L histidine transport in via proton symport, periplasmatic | proton [periplasm] + L-histidine [periplasm] => proton [cytosol] + L-histidine [cytosol] | several | - | - | -
Hypoxanthine diffusion extracellular to periplasm | Hypoxanthine [extracellular space] <=> Hypoxanthine [periplasm] | several | - | - | -
Hypoxanthine transport irreversible, periplasmatic | Hypoxanthine [periplasm] => Hypoxanthine [cytosol] | several | - | - | -
proton diffusion extracellular to periplasm | proton [extracellular space] <=> proton [periplasm] | several | - | - | -
L-isoleucine diffusion extracellular to periplasm | L-isoleucine [extracellular space] <=> L-isoleucine [periplasm] | several | - | - | -
L-isoleucine transport via ABC system, periplasmatic | ATP [cytosol] + Water [cytosol] + L-isoleucine [periplasm] => ADP [cytosol] + proton [cytosol] + L-isoleucine [cytosol] + hydrogenphosphate [cytosol] | several | - | - | -
L-isoleucine reversible transport via proton symport, periplasmatic | proton [periplasm] + L-isoleucine [periplasm] <=> proton [cytosol] + L-isoleucine [cytosol] | several | - | - | -
Indole diffusion extracellular to periplasm | Indole [extracellular space] <=> Indole [periplasm] | several | - | - | -
Indole transport via proton symport, reversible, periplasmatic | proton [periplasm] + Indole [periplasm] <=> proton [cytosol] + Indole [cytosol] | several | - | - | -
Isethionic acid diffusion extracellular to periplasm | Isethionic acid [extracellular space] <=> Isethionic acid [periplasm] | several | - | - | -
isethionate transport via ABC system, periplasmatic | ATP [cytosol] + Water [cytosol] + Isethionic acid [periplasm] => ADP [cytosol] + proton [cytosol] + Isethionic acid [cytosol] + hydrogenphosphate [cytosol] | several | - | - | -
Isoniazid diffusion extracellular to periplasm | Isoniazid [extracellular space] <=> Isoniazid [periplasm] | several | - | - | -
Isoniazid permease, periplasmatic | Isoniazid [periplasm] <=> Isoniazid [cytosol] | several | - | - | -
Isobutyrate, 2-Methylpropanoate diffusion extracellular to periplasm | Isobutyrate, 2-Methylpropanoate [extracellular space] <=> Isobutyrate, 2-Methylpropanoate [periplasm] | several | - | - | -
Isobutyrate transport via proton symport, periplasmatic | proton [periplasm] + Isobutyrate, 2-Methylpropanoate [periplasm] <=> proton [cytosol] + Isobutyrate, 2-Methylpropanoate [cytosol] | several | - | - | -
potassium diffusion extracellular to periplasm | potassium [extracellular space] <=> potassium [periplasm] | several | - | - | -
D-lactate diffusion extracellular to periplasm | D-lactate [extracellular space] <=> D-lactate [periplasm] | several | - | - | -
D-Lactate Transport via Proton Symport, periplasmatic | proton [periplasm] + D-lactate [periplasm] <=> proton [cytosol] + D-lactate [cytosol] | several | - | - | -
Na+ lactate / malate H+ antiporter, periplasmatic | proton [cytosol] + D-lactate [periplasm] + L-malate [cytosol] + Sodium [periplasm] <=> proton [periplasm] + D-lactate [cytosol] + L-malate [periplasm] + Sodium [cytosol] | several | - | - | -
malate-H+/na1[c]-lactate antiporter, periplasmatic | 2 proton [periplasm] + L-lactate [cytosol] + L-malate [periplasm] + Sodium [cytosol] <=> 2 proton [cytosol] + L-lactate [periplasm] + L-malate [cytosol] + Sodium [periplasm] | several | - | - | -
L-lactate diffusion extracellular to periplasm | L-lactate [extracellular space] <=> L-lactate [periplasm] | several | - | - | -
L-lactate reversible transport via proton symport irreversible, periplasmatic | proton [periplasm] + L-lactate [periplasm] => proton [cytosol] + L-lactate [cytosol] | several | - | - | -
L-lactate reversible transport reversible, periplasmatic | L-lactate [periplasm] <=> L-lactate [cytosol] | several | - | - | -
na1[c]/malate symporter, periplasmatic | L-malate [periplasm] + Sodium [periplasm] <=> L-malate [cytosol] + Sodium [cytosol] | several | - | - | -
(S)-malate(2-) diffusion extracellular to periplasm | L-malate [extracellular space] <=> L-malate [periplasm] | several | - | - | -
Malate transport via proton symport (2 H), periplasmatic | 2 proton [periplasm] + L-malate [periplasm] => 2 proton [cytosol] + L-malate [cytosol] | several | - | - | -
L malate transport in via proton symport, periplasmatic | proton [periplasm] + L-malate [periplasm] => proton [cytosol] + L-malate [cytosol] | several | - | - | -
L-cysteate(1-) diffusion extracellular to periplasm | L-cysteate(1-) [extracellular space] <=> L-cysteate(1-) [periplasm] | several | - | - | -
L-cysteate transport via ABC system, periplasmatic | L-cysteate(1-) [periplasm] + ATP [cytosol] + Water [cytosol] => L-cysteate(1-) [cytosol] + ADP [cytosol] + proton [cytosol] + hydrogenphosphate [cytosol] | several | - | - | -
L-leucine diffusion extracellular to periplasm | L-leucine [extracellular space] <=> L-leucine [periplasm] | several | - | - | -
L-leucine transport via ABC system, periplasmatic | ATP [cytosol] + Water [cytosol] + L-leucine [periplasm] => ADP [cytosol] + proton [cytosol] + L-leucine [cytosol] + hydrogenphosphate [cytosol] | several | - | - | -
L-leucine reversible transport via proton symport, periplasmatic | proton [periplasm] + L-leucine [periplasm] <=> proton [cytosol] + L-leucine [cytosol] | several | - | - | -
L-kynurenine diffusion extracellular to periplasm | L-kynurenine [extracellular space] <=> L-kynurenine [periplasm] | several | - | - | -
L-kynurenine transport in via proton symport reversible, periplasmatic | L-kynurenine [periplasm] + proton [periplasm] <=> L-kynurenine [cytosol] + proton [cytosol] | several | - | - | -
L-lysine diffusion extracellular to periplasm | L-lysine [extracellular space] <=> L-lysine [periplasm] | several | - | - | -
L-lysine reversible transport via proton symport, periplasmatic | proton [periplasm] + L-lysine [periplasm] <=> proton [cytosol] + L-lysine [cytosol] | several | - | - | -
L-lysine transport out via proton antiport (cytoplasm to extracellular), periplasmatic | proton [periplasm] + L-lysine [cytosol] => proton [cytosol] + L-lysine [periplasm] | several | - | - | -
L-Lyxose diffusion extracellular to periplasm | L-Lyxose [extracellular space] <=> L-Lyxose [periplasm] | several | - | - | -
L-lyxose transport via ABC system, periplasmatic | ATP [cytosol] + Water [cytosol] + L-Lyxose [periplasm] => ADP [cytosol] + proton [cytosol] + L-Lyxose [cytosol] + hydrogenphosphate [cytosol] | several | - | - | -
Maltohexaose diffusion extracellular to periplasm | Maltohexaose [extracellular space] <=> Maltohexaose [periplasm] | several | - | - | -
maltohexaose transport via ABC system, periplasmatic | ATP [cytosol] + Water [cytosol] + Maltohexaose [periplasm] => ADP [cytosol] + proton [cytosol] + Maltohexaose [cytosol] + hydrogenphosphate [cytosol] | several | - | - | -
maltotriose diffusion extracellular to periplasm | maltotriose [extracellular space] <=> maltotriose [periplasm] | several | - | - | -
Maltotriose transport via ABC system, periplasmatic | ATP [cytosol] + Water [cytosol] + maltotriose [periplasm] => ADP [cytosol] + proton [cytosol] + maltotriose [cytosol] + hydrogenphosphate [cytosol] | several | 3.6.3 | - | -
Maltose diffusion extracellular to periplasm | Maltose [extracellular space] <=> Maltose [periplasm] | several | - | - | -
maltose transport via ABC system, periplasmatic | ATP [cytosol] + Water [cytosol] + Maltose [periplasm] => ADP [cytosol] + proton [cytosol] + Maltose [cytosol] + hydrogenphosphate [cytosol] | several | 3.6.3.19 | - | -
maltose transport via PEP:Pyr PTS, periplasmatic | Maltose [periplasm] + Phosphoenolpyruvate [cytosol] => Maltose 6-phosphate [cytosol] + Pyruvate [cytosol] | several | - | - | -
D-Mannose diffusion extracellular to periplasm | D-Mannose [extracellular space] <=> D-Mannose [periplasm] | several | - | - | -
mannose transport via ABC transporter, periplasmatic | ATP [cytosol] + Water [cytosol] + D-Mannose [periplasm] => ADP [cytosol] + proton [cytosol] + D-Mannose [cytosol] + hydrogenphosphate [cytosol] | several | - | - | -
D-mannose transport via PEP:Pyr PTS, periplasmatic | D-Mannose [periplasm] + Phosphoenolpyruvate [cytosol] => D-Mannose 6-phosphate [cytosol] + Pyruvate [cytosol] | several | - | - | -
L-methionyl-L-alanine diffusion extracellular to periplasm | L-methionyl-L-alanine [extracellular space] <=> L-methionyl-L-alanine [periplasm] | several | - | - | -
L-methionyl-L-alanine transport via ABC system, periplasmatic | ATP [cytosol] + Water [cytosol] + L-methionyl-L-alanine [periplasm] => ADP [cytosol] + proton [cytosol] + L-methionyl-L-alanine [cytosol] + hydrogenphosphate [cytosol] | several | - | - | -
L-methionine-R-sulfoxide diffusion extracellular to periplasm | L-methionine-R-sulfoxide [extracellular space] <=> L-methionine-R-sulfoxide [periplasm] | several | - | - | -
L-methionine R-oxide transport via ABC system, periplasmatic | ATP [cytosol] + Water [cytosol] + L-methionine-R-sulfoxide [periplasm] => ADP [cytosol] + proton [cytosol] + L-methionine-R-sulfoxide [cytosol] + hydrogenphosphate [cytosol] | several | - | - | -
L-Methionine Sulfoxide diffusion extracellular to periplasm | L-Methionine Sulfoxide [extracellular space] <=> L-Methionine Sulfoxide [periplasm] | several | - | - | -
L-methionine S-oxide transport via ABC system, periplasmatic | ATP [cytosol] + Water [cytosol] + L-Methionine Sulfoxide [periplasm] => ADP [cytosol] + proton [cytosol] + L-Methionine Sulfoxide [cytosol] + hydrogenphosphate [cytosol] | several | - | - | -
D-Methionine diffusion extracellular to periplasm | D-Methionine [extracellular space] <=> D-Methionine [periplasm] | several | - | - | -
D-methionine transport via ABC system, periplasmatic | ATP [cytosol] + Water [cytosol] + D-Methionine [periplasm] => ADP [cytosol] + proton [cytosol] + D-Methionine [cytosol] + hydrogenphosphate [cytosol] | several | - | - | -
L-methionine diffusion extracellular to periplasm | L-methionine [extracellular space] <=> L-methionine [periplasm] | several | - | - | -
L-methionine transport via ABC system, periplasmatic | ATP [cytosol] + Water [cytosol] + L-methionine [periplasm] => ADP [cytosol] + proton [cytosol] + L-methionine [cytosol] + hydrogenphosphate [cytosol] | several | - | - | -
magnesium diffusion extracellular to periplasm | magnesium [extracellular space] <=> magnesium [periplasm] | several | - | - | -
magnesium transport via ABC system, periplasmatic | ATP [cytosol] + Water [cytosol] + magnesium [periplasm] => ADP [cytosol] + proton [cytosol] + magnesium [cytosol] + hydrogenphosphate [cytosol] | several | - | - | -
magnesium transport in/out via permease (no H+), periplasmatic | magnesium [cytosol] <=> magnesium [periplasm] | several | - | - | -
Menaquinone Secretion/ Uptake (Menaquinone 8), periplasmatic | Menaquinone 8 [cytosol] <=> Menaquinone 8 [periplasm] | several | - | - | -
Menaquinone 8 diffusion extracellular to periplasm | Menaquinone 8 [extracellular space] <=> Menaquinone 8 [periplasm] | several | - | - | -
Mn2+ diffusion extracellular to periplasm | Mn2+ [extracellular space] <=> Mn2+ [periplasm] | several | - | - | -
manganese transport in via proton symport, periplasmatic | proton [periplasm] + Mn2+ [periplasm] => proton [cytosol] + Mn2+ [cytosol] | several | - | - | -
D-Mannitol diffusion extracellular to periplasm | D-Mannitol [extracellular space] <=> D-Mannitol [periplasm] | several | - | - | -
mannitol transport via PEP:Pyr PTS, periplasmatic | D-Mannitol [periplasm] + Phosphoenolpyruvate [cytosol] => D-Mannitol 1-phosphate [cytosol] + Pyruvate [cytosol] | several | - | - | -
3-(n-Morpholino)Propanesulfonic Acid diffusion extracellular to periplasm | 3-(n-Morpholino)Propanesulfonic Acid [extracellular space] <=> 3-(n-Morpholino)Propanesulfonic Acid [periplasm] | several | - | - | -
MOPS transport via ABC system, periplasmatic | ATP [cytosol] + Water [cytosol] + 3-(n-Morpholino)Propanesulfonic Acid [periplasm] => ADP [cytosol] + proton [cytosol] + 3-(n-Morpholino)Propanesulfonic Acid [cytosol] + hydrogenphosphate [cytosol] | several | - | - | -
Menaquinone 7 diffusion extracellular to periplasm | Menaquinone 7 [extracellular space] <=> Menaquinone 7 [periplasm] | several | - | - | -
methanesulfonate diffusion extracellular to periplasm | methanesulfonate [extracellular space] <=> methanesulfonate [periplasm] | several | - | - | -
methanesulfonate transport via ABC system (periplasm), periplasmatic | ATP [cytosol] + Water [cytosol] + methanesulfonate [periplasm] => ADP [cytosol] + proton [cytosol] + methanesulfonate [cytosol] + hydrogenphosphate [cytosol] | several | - | - | -
Sodium diffusion extracellular to periplasm | Sodium [extracellular space] <=> Sodium [periplasm] | several | - | - | -
sodium transport out via proton antiport, periplasmatic | proton [periplasm] + Sodium [cytosol] => proton [cytosol] + Sodium [periplasm] | several | - | - | -
Nicotinamide diffusion extracellular to periplasm | Nicotinamide [extracellular space] <=> Nicotinamide [periplasm] | several | - | - | -
Nicotinamide transport via ABC system, periplasmatic | ATP [cytosol] + Water [cytosol] + Nicotinamide [periplasm] => ADP [cytosol] + proton [cytosol] + Nicotinamide [cytosol] + hydrogenphosphate [cytosol] | several | - | - | -
Nitrosochloramphenicol diffusion extracellular to periplasm | Nitrosochloramphenicol [extracellular space] <=> Nitrosochloramphenicol [periplasm] | several | - | - | -
Nitrosochloramphenicol transport, reversible, hypothetical reaction, periplasmatic | Nitrosochloramphenicol [periplasm] <=> Nitrosochloramphenicol [cytosol] | several | - | - | -
Transport of Ammonium ion, periplasmatic | Ammonium [periplasm] <=> Ammonium [cytosol] | several | - | - | -
Ammonium diffusion extracellular to periplasm | Ammonium [extracellular space] <=> Ammonium [periplasm] | several | - | - | -
nickel diffusion extracellular to periplasm | nickel [extracellular space] <=> nickel [periplasm] | several | - | - | -
nickel transport via ABC system, periplasmatic | ATP [cytosol] + Water [cytosol] + nickel [periplasm] => ADP [cytosol] + proton [cytosol] + nickel [cytosol] + hydrogenphosphate [cytosol] | several | - | - | -
Nitrite diffusion extracellular to periplasm | Nitrite [extracellular space] <=> Nitrite [periplasm] | several | - | - | -
Nitrate diffusion extracellular to periplasm | Nitrate [extracellular space] <=> Nitrate [periplasm] | several | - | - | -
nitrate transport via ABC system, periplasmatic | ATP [cytosol] + Water [cytosol] + Nitrate [periplasm] => ADP [cytosol] + proton [cytosol] + Nitrate [cytosol] + hydrogenphosphate [cytosol] | several | 3.6.3.26 | - | -
nitrate transport in via proton symport, periplasmatic | proton [periplasm] + Nitrate [periplasm] => proton [cytosol] + Nitrate [cytosol] | several | - | - | -
nitrate transport in via nitrite antiport, periplasmatic | Nitrite [cytosol] + Nitrate [periplasm] => Nitrite [periplasm] + Nitrate [cytosol] | several | - | - | -
Nitrazepam, Benzalin, Neozepam diffusion extracellular to periplasm | Nitrazepam, Benzalin, Neozepam [extracellular space] <=> Nitrazepam, Benzalin, Neozepam [periplasm] | several | - | - | -
Nitrazepam transport, reversible, hypothetical reaction, periplasmatic | Nitrazepam, Benzalin, Neozepam [periplasm] <=> Nitrazepam, Benzalin, Neozepam [cytosol] | several | - | - | -
O2 diffusion extracellular to periplasm | O2 [extracellular space] <=> O2 [periplasm] | several | - | - | -
O2 Transport (Diffusion), periplasmatic | O2 [periplasm] <=> O2 [cytosol] | several | - | - | -
octadecanoate (n-C18:0) diffusion extracellular to periplasm | octadecanoate (n-C18:0) [extracellular space] <=> octadecanoate (n-C18:0) [periplasm] | several | - | - | -
Fatty Acid Transport via Diffusion, periplasmatic | octadecanoate (n-C18:0) [periplasm] <=> octadecanoate (n-C18:0) [cytosol] | several | - | - | -
Ornithine diffusion extracellular to periplasm | Ornithine [extracellular space] <=> Ornithine [periplasm] | several | - | - | -
ornithine transport via ABC system, periplasmatic | ATP [cytosol] + Water [cytosol] + Ornithine [periplasm] => ADP [cytosol] + proton [cytosol] + Ornithine [cytosol] + hydrogenphosphate [cytosol] | several | 3.6.3.21 | - | -
orntithine reversible transport in via proton symport, periplasmatic | proton [periplasm] + Ornithine [periplasm] <=> proton [cytosol] + Ornithine [cytosol] | several | - | - | -
Oxalate secretion by diffusion, periplasmatic | oxalate(2-) [cytosol] => oxalate(2-) [periplasm] | several | - | - | -
oxalate(2-) diffusion extracellular to periplasm | oxalate(2-) [extracellular space] <=> oxalate(2-) [periplasm] | several | - | - | -
phenylacetate diffusion extracellular to periplasm | phenylacetate [extracellular space] <=> phenylacetate [periplasm] | several | - | - | -
phenylacetate transport in via proton symporter, periplasmatic | proton [periplasm] + phenylacetate [periplasm] <=> proton [cytosol] + phenylacetate [cytosol] | several | - | - | -
Lead diffusion extracellular to periplasm | Lead [extracellular space] <=> Lead [periplasm] | several | - | - | -
Lead (Pb+2) ABC transporter, periplasmatic | ATP [cytosol] + Water [cytosol] + Lead [cytosol] => ADP [cytosol] + proton [cytosol] + Lead [periplasm] + hydrogenphosphate [cytosol] | several | - | - | -
L-phenylalanine diffusion extracellular to periplasm | L-phenylalanine [extracellular space] <=> L-phenylalanine [periplasm] | several | - | - | -
L-phenylalanine transport via proton symport, periplasmatic | proton [periplasm] + L-phenylalanine [periplasm] => proton [cytosol] + L-phenylalanine [cytosol] | several | - | - | -
Transport of L-Phenylalanine  via Diffusion, periplasmatic | L-phenylalanine [periplasm] <=> L-phenylalanine [cytosol] | several | - | - | -
keto-phenylpyruvate diffusion extracellular to periplasm | keto-phenylpyruvate [extracellular space] <=> keto-phenylpyruvate [periplasm] | several | - | - | -
Phenylpyruvate transport in via proton symport reversible, periplasmatic | proton [periplasm] + keto-phenylpyruvate [periplasm] <=> proton [cytosol] + keto-phenylpyruvate [cytosol] | several | - | - | -
Pimelate diffusion extracellular to periplasm | Pimelate [extracellular space] <=> Pimelate [periplasm] | several | - | - | -
pimelate transport via diffusion, reversible, periplasmatic | Pimelate [periplasm] <=> Pimelate [cytosol] | several | - | - | -
phosphate transport via ABC system, periplasmatic | ATP [cytosol] + Water [cytosol] + hydrogenphosphate [periplasm] => ADP [cytosol] + proton [cytosol] + 2 hydrogenphosphate [cytosol] | several | - | - | -
PIt6b irreversible, periplasmatic | proton [periplasm] + hydrogenphosphate [periplasm] => proton [cytosol] + hydrogenphosphate [cytosol] | several | - | - | -
PIt7ir, periplasmatic | 3 Sodium [periplasm] + hydrogenphosphate [periplasm] => 3 Sodium [cytosol] + hydrogenphosphate [cytosol] | several | - | - | -
hydrogenphosphate diffusion extracellular to periplasm | hydrogenphosphate [extracellular space] <=> hydrogenphosphate [periplasm] | several | - | - | -
propionate diffusion extracellular to periplasm | Propionate [extracellular space] <=> Propionate [periplasm] | several | - | - | -
propionate transport in via proton symport irreversible, periplasmatic | proton [periplasm] + Propionate [periplasm] => proton [cytosol] + Propionate [cytosol] | several | - | - | -
Propionate transport via proton symport reversible, periplasmatic | proton [cytosol] + Propionate [cytosol] <=> proton [periplasm] + Propionate [periplasm] | several | - | - | -
Diphosphate export via proton symport, periplasmatic | proton [cytosol] + Diphosphate [cytosol] => proton [periplasm] + Diphosphate [periplasm] | several | - | - | -
Diphosphate diffusion extracellular to periplasm | Diphosphate [extracellular space] <=> Diphosphate [periplasm] | several | - | - | -
L-proline diffusion extracellular to periplasm | L-proline [extracellular space] <=> L-proline [periplasm] | several | - | - | -
Transport of Proline via Pat4, periplasmatic | L-proline [periplasm] <=> L-proline [cytosol] | several | - | - | -
L-proline transport via ABC system, periplasmatic | ATP [cytosol] + Water [cytosol] + L-proline [periplasm] => ADP [cytosol] + proton [cytosol] + hydrogenphosphate [cytosol] + L-proline [cytosol] | several | - | - | -
L proline transport in via proton symport, periplasmatic | proton [periplasm] + L-proline [periplasm] => proton [cytosol] + L-proline [cytosol] | several | - | - | -
D-Psicose diffusion extracellular to periplasm | D-Psicose [extracellular space] <=> D-Psicose [periplasm] | several | - | - | -
D-Psicose transport via ABC system, periplasmatic | ATP [cytosol] + Water [cytosol] + D-Psicose [periplasm] => ADP [cytosol] + proton [cytosol] + hydrogenphosphate [cytosol] + D-Psicose [cytosol] | several | - | - | -
Putrescine diffusion extracellular to periplasm | Putrescine [extracellular space] <=> Putrescine [periplasm] | several | - | - | -
Putrescine-ABC transport, periplasmatic | ATP [cytosol] + Water [cytosol] + Putrescine [periplasm] => ADP [cytosol] + proton [cytosol] + hydrogenphosphate [cytosol] + Putrescine [cytosol] | several | 3.6.3.31 | - | -
putrescine transport in via proton symport, periplasmatic | proton [periplasm] + Putrescine [periplasm] <=> proton [cytosol] + Putrescine [cytosol] | several | - | - | -
Pyridoxamine diffusion extracellular to periplasm | Pyridoxamine [extracellular space] <=> Pyridoxamine [periplasm] | several | - | - | -
Pyridoxamine transport via ECF transporter, periplasmatic | ATP [cytosol] + Water [cytosol] + Pyridoxamine [periplasm] => ADP [cytosol] + proton [cytosol] + hydrogenphosphate [cytosol] + Pyridoxamine [cytosol] | several | - | - | -
Pyridoxine diffusion extracellular to periplasm | Pyridoxine [extracellular space] <=> Pyridoxine [periplasm] | several | - | - | -
Pyridoxine transport via ECF transporter, periplasmatic | ATP [cytosol] + Water [cytosol] + Pyridoxine [periplasm] => ADP [cytosol] + proton [cytosol] + hydrogenphosphate [cytosol] + Pyridoxine [cytosol] | several | - | - | -
Pyridoxal diffusion extracellular to periplasm | Pyridoxal [extracellular space] <=> Pyridoxal [periplasm] | several | - | - | -
Pyridoxal transport via ECF transporter, periplasmatic | ATP [cytosol] + Water [cytosol] + Pyridoxal [periplasm] => ADP [cytosol] + proton [cytosol] + hydrogenphosphate [cytosol] + Pyridoxal [cytosol] | several | - | - | -
pyruvate diffusion extracellular to periplasm | Pyruvate [extracellular space] <=> Pyruvate [periplasm] | several | - | - | -
Ubiquinone-8 uptake via ABC transporter, periplasmatic | ATP [cytosol] + Water [cytosol] + Ubiquinone-8 [periplasm] => ADP [cytosol] + proton [cytosol] + hydrogenphosphate [cytosol] + Ubiquinone-8 [cytosol] | several | - | - | -
Ubiquinone-8 diffusion extracellular to periplasm | Ubiquinone-8 [extracellular space] <=> Ubiquinone-8 [periplasm] | several | - | - | -
R406 diffusion extracellular to periplasm | R406 [extracellular space] <=> R406 [periplasm] | several | - | - | -
R788 (Fostamatinib) diffusion extracellular to periplasm | R788 (Fostamatinib) [extracellular space] <=> R788 (Fostamatinib) [periplasm] | several | - | - | -
D-ribose diffusion extracellular to periplasm | D-ribose [extracellular space] <=> D-ribose [periplasm] | several | - | - | -
D-ribose transport via ABC system, periplasmatic | ATP [cytosol] + Water [cytosol] + D-ribose [periplasm] => ADP [cytosol] + proton [cytosol] + hydrogenphosphate [cytosol] + D-ribose [cytosol] | several | 3.6.3.17 | - | -
D-ribose transport out via ABC system, periplasmatic | ATP [cytosol] + Water [cytosol] + D-ribose [cytosol] => ADP [cytosol] + proton [cytosol] + hydrogenphosphate [cytosol] + D-ribose [periplasm] | several | - | - | -
Salicin diffusion extracellular to periplasm | Salicin [extracellular space] <=> Salicin [periplasm] | several | - | - | -
salicin transport via PEP:Pyr PTS, periplasmatic | Phosphoenolpyruvate [cytosol] + Salicin [periplasm] => Pyruvate [cytosol] + Salicin 6-phosphate [cytosol] | several | - | - | -
D-glucitol diffusion extracellular to periplasm | D-glucitol [extracellular space] <=> D-glucitol [periplasm] | several | - | - | -
D sorbitol transport via PEPPyr PTS, periplasmatic | Phosphoenolpyruvate [cytosol] + D-glucitol [periplasm] => Pyruvate [cytosol] + D-Sorbitol 6-phosphate [cytosol] | several | - | - | -
D sorbitol transport in via proton symport, periplasmatic | proton [periplasm] + D-glucitol [periplasm] <=> proton [cytosol] + D-glucitol [cytosol] | several | - | - | -
D-serine diffusion extracellular to periplasm | D-serine [extracellular space] <=> D-serine [periplasm] | several | - | - | -
d_Serine transport via proton symport, periplasmatic | proton [periplasm] + D-serine [periplasm] <=> proton [cytosol] + D-serine [cytosol] | several | - | - | -
L-serine diffusion extracellular to periplasm | L-serine [extracellular space] <=> L-serine [periplasm] | several | - | - | -
L-serine reversible transport via proton symport, periplasmatic | proton [periplasm] + L-serine [periplasm] <=> proton [cytosol] + L-serine [cytosol] | several | - | - | -
Siroheme diffusion extracellular to periplasm | Siroheme [extracellular space] <=> Siroheme [periplasm] | several | - | - | -
Siroheme transport via ABC system, periplasmatic | ATP [cytosol] + Water [cytosol] + Siroheme [periplasm] => ADP [cytosol] + proton [cytosol] + hydrogenphosphate [cytosol] + Siroheme [cytosol] | several | - | - | -
sulfate diffusion extracellular to periplasm | sulfate [extracellular space] <=> sulfate [periplasm] | several | - | - | -
sulfate transport in via proton symport, periplasmatic | proton [periplasm] + sulfate [periplasm] <=> proton [cytosol] + sulfate [cytosol] | several | - | - | -
sulfate transport via ABC system, periplasmatic | ATP [cytosol] + Water [cytosol] + sulfate [periplasm] => ADP [cytosol] + proton [cytosol] + hydrogenphosphate [cytosol] + sulfate [cytosol] | several | 3.6.3.25 | - | -
Spermidine diffusion extracellular to periplasm | Spermidine [extracellular space] <=> Spermidine [periplasm] | several | - | - | -
spermidine transport via ABC system, periplasmatic | ATP [cytosol] + Water [cytosol] + Spermidine [periplasm] => ADP [cytosol] + proton [cytosol] + hydrogenphosphate [cytosol] + Spermidine [cytosol] | several | 3.6.3.31 | - | -
Dopamine transport out via proton symport, periplasmatic | proton [cytosol] + Serotonin [cytosol] => proton [periplasm] + Serotonin [periplasm] | several | - | - | -
serotonin(1+) diffusion extracellular to periplasm | Serotonin [extracellular space] <=> Serotonin [periplasm] | several | - | - | -
Succinate diffusion extracellular to periplasm | Succinate [extracellular space] <=> Succinate [periplasm] | several | - | - | -
succinate transport via proton symport (2 H), periplasmatic | 2 proton [periplasm] + Succinate [periplasm] => 2 proton [cytosol] + Succinate [cytosol] | several | - | - | -
Succinate transport via diffusion, periplasmatic | Succinate [cytosol] <=> Succinate [periplasm] | several | - | - | -
Sucrose diffusion extracellular to periplasm | Sucrose [extracellular space] <=> Sucrose [periplasm] | several | - | - | -
sucrose transport via PEP:Pyr PTS, periplasmatic | Phosphoenolpyruvate [cytosol] + Sucrose [periplasm] => Pyruvate [cytosol] + Sucrose 6-phosphate [cytosol] | several | - | - | -
sulfoacetate diffusion extracellular to periplasm | sulfoacetate [extracellular space] <=> sulfoacetate [periplasm] | several | - | - | -
sulfoacetate transport via ABC system, periplasmatic | ATP [cytosol] + Water [cytosol] + sulfoacetate [periplasm] => ADP [cytosol] + proton [cytosol] + hydrogenphosphate [cytosol] + sulfoacetate [cytosol] | several | - | - | -
Taurine diffusion extracellular to periplasm | Taurine [extracellular space] <=> Taurine [periplasm] | several | - | - | -
taurine transport via ABC system, periplasmatic | ATP [cytosol] + Water [cytosol] + Taurine [periplasm] => ADP [cytosol] + proton [cytosol] + hydrogenphosphate [cytosol] + Taurine [cytosol] | several | 3.6.3.36 | - | -
Thiamin diffusion extracellular to periplasm | Thiamin [extracellular space] <=> Thiamin [periplasm] | several | - | - | -
Thiamine Transport in via Proton Antiport, periplasmatic | proton [cytosol] + Thiamin [periplasm] <=> proton [periplasm] + Thiamin [cytosol] | several | - | - | -
L-threonine diffusion extracellular to periplasm | L-threonine [extracellular space] <=> L-threonine [periplasm] | several | - | - | -
L-threonine reversible transport via proton symport, periplasmatic | proton [periplasm] + L-threonine [periplasm] <=> proton [cytosol] + L-threonine [cytosol] | several | - | - | -
Trehalose diffusion extracellular to periplasm | Trehalose [extracellular space] <=> Trehalose [periplasm] | several | - | - | -
trehalose transport via PEP:Pyr PTS, periplasmatic | Phosphoenolpyruvate [cytosol] + Trehalose [periplasm] => Pyruvate [cytosol] + alpha,alpha-Trehalose 6-phosphate [cytosol] | several | 2.7.1.69 | - | -
L-tryptophan diffusion extracellular to periplasm | L-tryptophan [extracellular space] <=> L-tryptophan [periplasm] | several | - | - | -
L-tryptophan reversible transport via proton symport, periplasmatic | proton [periplasm] + L-tryptophan [periplasm] <=> proton [cytosol] + L-tryptophan [cytosol] | several | - | - | -
Tryptamine transport out via proton symport, periplasmatic | proton [cytosol] + Tryptamine [cytosol] => proton [periplasm] + Tryptamine [periplasm] | several | - | - | -
Tryptamine diffusion extracellular to periplasm | Tryptamine [extracellular space] <=> Tryptamine [periplasm] | several | - | - | -
thiosulfate(2-) diffusion extracellular to periplasm | thiosulfate(2-) [extracellular space] <=> thiosulfate(2-) [periplasm] | several | - | - | -
thiosulfate transport via ABC system, periplasmatic | ATP [cytosol] + Water [cytosol] + thiosulfate(2-) [periplasm] => ADP [cytosol] + proton [cytosol] + hydrogenphosphate [cytosol] + thiosulfate(2-) [cytosol] | several | 3.6.3.25 | - | -
tetradecanoate (n-C14:0) diffusion extracellular to periplasm | tetradecanoate (n-C14:0) [extracellular space] <=> tetradecanoate (n-C14:0) [periplasm] | several | - | - | -
Tetradecanoate (Transport), periplasmatic | tetradecanoate (n-C14:0) [periplasm] <=> tetradecanoate (n-C14:0) [cytosol] | several | - | - | -
L-tyrosine diffusion extracellular to periplasm | L-tyrosine [extracellular space] <=> L-tyrosine [periplasm] | several | - | - | -
L-tyrosine reversible transport via proton symport, periplasmatic | proton [periplasm] + L-tyrosine [periplasm] <=> proton [cytosol] + L-tyrosine [cytosol] | several | - | - | -
uracil diffusion extracellular to periplasm | uracil [extracellular space] <=> uracil [periplasm] | several | - | - | -
uracil transport in via proton symport, periplasmatic | proton [periplasm] + uracil [periplasm] => proton [cytosol] + uracil [cytosol] | several | - | - | -
Urea diffusion extracellular to periplasm | Urea [extracellular space] <=> Urea [periplasm] | several | - | - | -
Urea Transport via Facilitate Diffusion, periplasmatic | Urea [periplasm] <=> Urea [cytosol] | several | - | - | -
L-valine diffusion extracellular to periplasm | L-valine [extracellular space] <=> L-valine [periplasm] | several | - | - | -
L-valine transport via ABC system, periplasmatic | ATP [cytosol] + Water [cytosol] + L-valine [periplasm] => ADP [cytosol] + proton [cytosol] + hydrogenphosphate [cytosol] + L-valine [cytosol] | several | - | - | -
L-valine reversible transport via proton symport, periplasmatic | proton [periplasm] + L-valine [periplasm] <=> proton [cytosol] + L-valine [cytosol] | several | - | - | -
Xanthine diffusion extracellular to periplasm | Xanthine [extracellular space] <=> Xanthine [periplasm] | several | - | - | -
xanthine transport in via proton symport, periplasmatic | proton [periplasm] + Xanthine [periplasm] => proton [cytosol] + Xanthine [cytosol] | several | - | - | -

Subsystem: Transport, periplasmatic